Path2Models BMID000000141756: Novobiocin biosynthesis
Organism: Corynebacterium diphtheriae (strain HC04)
2 reactions and 5 genes.
The model assigns no subsystems; reactions are grouped by the KEGG pathway of their KEGG reaction, so a group may be only a fragment of its pathway. Arrows are two-way because the pipeline did not curate directions.

reaction | equation | compartment | EC | gene rule | PMID
L-tyrosine:2-oxoglutarate aminotransferase | 2-oxoglutarate + L-tyrosine zwitterion ⇌ 3-(4-hydroxyphenyl)pyruvate + L-glutamate | intracellular | 2.6.1.1, 2.6.1.5, 2.6.1.57, 2.6.1.9 | CDHC04_0136 or CDHC04_1478 or CDHC04_1580 | -
Prephenate:NAD+ oxidoreductase(decarboxylating) | prephenate + NAD(+) ⇌ NADH(2-) + CO(2) + 3-(4-hydroxyphenyl)pyruvate | intracellular | 1.3.1.12, 1.3.1.43, 1.3.1.52 | CDHC04_0156 or MetaCyc_GHZI_166_MONOMER | -